# Nitrogen cycle - Bacillus spizizenii TU-B-10
KEGG pathway bst01310
Organism: Bacillus spizizenii TU-B-10 (Prokaryotes > Bacteria > Bacilli > Bacillus)
Projected from a reference pathway through KEGG orthologs, so not all of it need apply to this organism.
Class: Pathway map

## Assimilatory nitrate reduction, nitrate => ammonia (module M00531, complete in this genome)
1. Nitrate => Nitrite. Nitrite + Acceptor + H2O <=> Nitrate + Reduced acceptor (R00798, EC 1.7.99.-). Catalysed by nitrate reductase / nitrite oxidoreductase, alpha subunit: GYO_4108; nitrate reductase / nitrite oxidoreductase, beta subunit: narH (GYO_4107); assimilatory nitrate reductase catalytic subunit: GYO_0538; nitrate reductase gamma subunit: narI (GYO_4105).
2. Nitrite => Ammonia. Ammonia + 3 NAD+ + 2 H2O <=> Nitrite + 3 NADH + 3 H+ (R00787, EC 1.7.1.4). Catalysed by nitrite reductase [NAD(P)H] small subunit: nirD (GYO_0536); nitrite reductase [NAD(P)H] large subunit: GYO_0537, GYO_0539. Alternatively: Ammonia + 3 NADP+ + 2 H2O <=> Nitrite + 3 NADPH + 3 H+ (R00789, EC 1.7.1.4). Catalysed by nitrite reductase [NAD(P)H] small subunit: nirD; nitrite reductase [NAD(P)H] large subunit: GYO_0537, GYO_0539.

## Further reactions
Nitrate => Nitrite. Nitrate + Hydroquinone <=> Nitrite + Quinone + H2O (R09497, EC 1.7.5.1). Catalysed by nitrate reductase / nitrite oxidoreductase, alpha subunit: GYO_4108; nitrate reductase / nitrite oxidoreductase, beta subunit: narH; nitrate reductase gamma subunit: narI.

## Modules complete in this genome
Assimilatory nitrate reduction, nitrate => ammonia (M00531)
